Taurine and hypotaurine metabolism in Enterobacter asburiae
Subsystem of 61645.240 (emmamglass/ProbioticsAndWomensHealth), a genome-scale metabolic model of Enterobacter asburiae. It holds 4 reactions and 8 genes.
The model file names no subsystems; reactions are grouped by the subsystem or pathway that their identifiers have in BiGG, VMH, KEGG or MetaCyc, so a group may be only a fragment of its pathway.
Identifiers like eoc:CE10_0333 are KEGG genes, often of other species, which seem to stand in for this genome's matching genes.

- 2-Oxoglutarate + Taurine + O2 → Aminoacetaldehyde + Succinate + Sulfite + CO2 in the cytosol. Taurine, 2-oxoglutarate:O2 oxidoreductase (sulfite-forming) (EC 1.14.11.17), encoded by eoc:CE10_0333 or eau:DI57_14020.
- ATP + Acetate ⇌ ADP + Acetylphosphate in the cytosol. Acetate Kinase (Ec:2.7.2.1) (EC 2.7.2.15), encoded by achr:C2U31_11105 or enx:NI40_015625.
- Phosphate + Acetyl-CoA ⇌ CoA + Acetylphosphate in the cytosol. Acetyl-Coa:Phosphate Acetyltransferase (EC 2.3.1.8), encoded by enx:NI40_015630.
- (5-L-Glutamyl)-peptide + Taurine ⇌ 5-Glutamyl-taurine + Peptide in the cytosol. (5-L-Glutamyl)-Peptide:Taurine 5-Glutamyltransferase (EC 2.3.2.2), encoded by bph:Bphy_4543 or enx:NI40_004135 or enx:NI40_001335.

Genes: eoc:CE10_0333, eau:DI57_14020, achr:C2U31_11105, enx:NI40_015625, enx:NI40_015630, bph:Bphy_4543, enx:NI40_004135, enx:NI40_001335